Glycerophospholipid metabolism in Rickettsia typhi str. B9991CWPP
Subsystem of Path2Models BMID000000141485, a genome-scale metabolic model of Rickettsia typhi str. B9991CWPP. It holds 10 reactions and 8 genes.
The model assigns no subsystems; reactions are grouped by the KEGG pathway of their KEGG reaction, so a group may be only a fragment of its pathway. Arrows are two-way because the pipeline did not curate directions.

reaction | equation | compartment | EC | gene rule | PMID
CDP-diacylglycerol:L-serine 3-phosphatidyltransferase | H(+) + CMP + 3-sn-phosphatidyl-L-serine <=> a CDP-diacylglycerol + L-serine | intracellular | 2.7.8.8 | RTB9991CWPP_01140 | -
CTP:phosphatidate cytidyltransferase | H(+) + diphosphate(3-) + a CDP-diacylglycerol <=> H(+) + a 1,2-diacylglycerol-3-phosphate + CTP(3-) | intracellular | 2.7.7.41 | RTB9991CWPP_02030 | -
acyl-CoA:1-acyl-sn-glycerol-3-phosphate 2-O-acyltransferase | a 1,2-diacylglycerol-3-phosphate + CoA <=> 1-acyl-sn-glycerol 3-phosphate + acyl-CoA | intracellular | 2.3.1.51 | RTB9991CWPP_02245 | -
CDP-diacylglycerol:sn-glycerol-3-phosphate 3-phosphatidyltransferase | H(+) + CMP + 3-(3-sn-phosphatidyl)-sn-glycerol 1-phosphate <=> a CDP-diacylglycerol + sn-glycerol 3-phosphate(2-) | intracellular | 2.7.8.5 | RTB9991CWPP_00395 | -
sn-Glycerol-3-phosphate:NAD+ 2-oxidoreductase | H(+) + NADH(2-) + glycerone phosphate <=> sn-glycerol 3-phosphate(2-) + NAD(+) | intracellular | 1.1.1.261, 1.1.1.8, 1.1.1.94 | RTB9991CWPP_02120 | -
sn-Glycerol-3-phosphate:NADP+ 2-oxidoreductase | H(+) + NADPH + glycerone phosphate <=> NADP(+) + sn-glycerol 3-phosphate(2-) | intracellular | 1.1.1.261, 1.1.1.94 | RTB9991CWPP_02120 | -
Phosphatidylglycerophosphate phosphohydrolase | H2O + 3-(3-sn-phosphatidyl)-sn-glycerol 1-phosphate <=> sn-glycerol 3-phosphate(2-) + phosphate | intracellular | 3.1.3.27 | RTB9991CWPP_03535 | -
L-1-phosphatidylethanolamine:L-serine phosphatidyltransferase | ethanolamine + 3-sn-phosphatidyl-L-serine <=> sn-glycero-3-phosphoethanolamine zwitterion + L-serine | intracellular | 2.7.8.29 | RTB9991CWPP_01135 | -
Phsophatidyl-L-serine carboxy-lyase | H(+) + 3-sn-phosphatidyl-L-serine <=> CO(2) + sn-glycero-3-phosphoethanolamine zwitterion | intracellular | 4.1.1.65 | RTB9991CWPP_01135 | -
2-Acyl-sn-glycero-3-phosphoethanolamine O-acyltransferase | 2-acyl-sn-glycero-3-phosphoethanolamine + acyl-[acyl-carrier protein] <=> sn-glycero-3-phosphoethanolamine zwitterion + holo-[acyl-carrier protein] | intracellular | 2.3.1.40 | RTB9991CWPP_02945 | -

Genes: RTB9991CWPP_01140, RTB9991CWPP_02245, RTB9991CWPP_02120, RTB9991CWPP_03535, RTB9991CWPP_02030, RTB9991CWPP_01135, RTB9991CWPP_02945, RTB9991CWPP_00395